Generated by homology with MetaCyc database (JunGeng/Microbiota-D3): ajugose biosynthesis II (galactinol-independent)
Organism: Bacteroides xylanisolvens
3 reactions and 1 gene.

1. stachyose synthase
   2 raffinose → stachyose + sucrose  (system)
   Genes: WP_141408500.1

2. verbascose synthase
   2 stachyose → raffinose + verbascose  (system)
   Genes: WP_141408500.1

3. ajugose synthase
   2 verbascose → stachyose + ajugose  (system)
   Genes: WP_141408500.1